Pathway: Degradation of aromatic compounds - Eikenella corrodens
KEGG pathway ecor01220
Organism: Eikenella corrodens (Prokaryotes > Bacteria > Betaproteobacteria > Eikenella)
Derived from the reference map by orthology, which does not show that the pathway is active here.
Class: Pathway map

Microorganisms are known to be capable of degrading diverse chemical substances including man-made chemicals in the environment that are mostly aromatic compounds. This diagram illustrates combination patterns of reaction modules for biodegradation of aromatic compounds, consisting of three main types of ring dihydroxylation modules, followed by meta- or ortho-cleavage modules, together with an optional preprocessing module for converting methyl group to carboxyl group on the aromatic ring.

## Reactions
2-Carboxy-2,5-dihydro-5-oxofuran-2-acetate => 2-Oxo-2,3-dihydrofuran-5-acetate. 2-Carboxy-2,5-dihydro-5-oxofuran-2-acetate <=> 2-Oxo-2,3-dihydrofuran-5-acetate + CO2 (R03470, EC 4.1.1.44). Catalysed by 4-carboxymuconolactone decarboxylase: SAMEA4412678_0860.
Phenol => 4-Hydroxybenzoate. 4-Hydroxybenzoate <=> Phenol + CO2 (R01238, EC 4.1.1.61). Catalysed by flavin prenyltransferase: bsdB_1 (SAMEA4412678_0126), bsdB_2 (SAMEA4412678_0327).
1-Hydroxymethylnaphthalene => 1-Naphthaldehyde. 1-Hydroxymethylnaphthalene + NAD+ <=> 1-Naphthaldehyde + NADH + H+ (R06917, EC 1.1.1.1). Catalysed by alcohol dehydrogenase, propanol-preferring: adhA (SAMEA4412678_0747).
(2-Naphthyl)methanol => 2-Naphthaldehyde. (2-Naphthyl)methanol + NAD+ <=> 2-Naphthaldehyde + NADH + H+ (R06927, EC 1.1.1.1). Catalysed by alcohol dehydrogenase, propanol-preferring: adhA.
